One subsystem of LC (Chrats-Melkonian/mi_cheese), a genome-scale metabolic model of an organism or community that the file does not name: 4 reactions and 2 genes.
The model file names no subsystems; reactions are grouped by the subsystem or pathway that their identifiers have in BiGG, VMH, KEGG or MetaCyc, so a group may be only a fragment of its pathway.

- H2O + NMN => Phosphate + N Ribosylnicotinamide C11H15N2O5 in the cytosol. Nicotinamide ribonucleotide phosphohydrolase (EC 3.1.3.5), encoded by CHCC5614_ID_8_93.
- Phosphate + N Ribosylnicotinamide C11H15N2O5 <=> H+ + Nicotinamide + Alpha-D-Ribose 1-phosphate in the cytosol. Purine nucleoside phosphorylase (EC 2.4.2.1), encoded by CHCC5614_ID_37_31.
- H+ + Nicotinate + Alpha-D-Ribose 1-phosphate => Phosphate + Nicotinate D-ribonucleoside in the cytosol. Nucleotide phosphatase (EC 2.4.2.1), no gene assigned.
- ATP + Nicotinate D-ribonucleoside => ADP + H+ + Nicotinate D-ribonucleotide in the cytosol. Nicotinate D-ribonucleotide synthase (ATP) (EC 2.7.1.173), encoded by CHCC5614_ID_8_93.

Subsystem: NAD Metabolism